P3_A11 (Mvgnu/glyclact): Glutamate metabolism
Organism: an organism or community that the file does not name
5 reactions and 7 genes.
The model file names no subsystems; reactions are grouped by the subsystem or pathway that their identifiers have in BiGG, VMH, KEGG or MetaCyc, so a group may be only a fragment of its pathway.

reaction | equation | compartment | EC | gene rule | PMID
GLNS: Glutamine synthetase | ATP + L-Glutamate + Ammonium => ADP + L-Glutamine + H+ + Phosphate | cytosol | 6.3.1.2 | BMIGEFGA_03808 | -
GLUN: Glutaminase | L-Glutamine + H2O => L-Glutamate + Ammonium | cytosol | 1.4.1.13, 1.4.7.1, 3.5.1.2, 3.5.1.38, 4.3.3.6, 6.3.4.2, 6.3.5.2, 6.3.5.4, 6.3.5.5 | BMIGEFGA_00137 or BMIGEFGA_01992 | -
GLUDxi: Glutamate dehydrogenase  NAD | L-Glutamate + H2O + Nicotinamide adenine dinucleotide <=> 2-Oxoglutarate + H+ + Nicotinamide adenine dinucleotide - reduced + Ammonium | cytosol | 1.4.1.2, 1.4.1.3, 1.4.1.4 | BMIGEFGA_01634 | -
GLUDy: Glutamate dehydrogenase (NADP) | L-Glutamate + H2O + Nicotinamide adenine dinucleotide phosphate <=> 2-Oxoglutarate + H+ + Nicotinamide adenine dinucleotide phosphate - reduced + Ammonium | cytosol | 1.4.1.13, 1.4.1.3, 1.4.1.4 | BMIGEFGA_01634 or (BMIGEFGA_01159 and BMIGEFGA_01160) | -
GLUSy: Glutamate synthase (NADPH) | 2-Oxoglutarate + L-Glutamine + H+ + Nicotinamide adenine dinucleotide phosphate - reduced => 2 L-Glutamate + Nicotinamide adenine dinucleotide phosphate | cytosol | 1.4.1.13 | BMIGEFGA_03486 or (BMIGEFGA_01159 and BMIGEFGA_01160) | -